Glycolysis / Gluconeogenesis in [Eubacterium] sp. CAG:180 (metagenomic species pangenome msp_0271)
Subsystem of Gut microbiome atlas model msp_0271, a genome-scale metabolic model of [Eubacterium] sp. CAG:180 (metagenomic species pangenome msp_0271). It holds 19 reactions.
The model file names no subsystems; reactions are grouped by the subsystem or pathway that their identifiers have in BiGG, VMH, KEGG or MetaCyc, so a group may be only a fragment of its pathway.

- Oxaloacetate + GTP + H+ → CO2 + GDP + Phosphoenolpyruvate in the cytosol. GTP:oxaloacetate carboxy-lyase (transphosphorylating) (EC 4.1.1.32), no gene assigned.
- ADP + Phosphoenolpyruvate → ATP + Pyruvate in the cytosol. ATP:pyruvate O2-phosphotransferase (EC 2.7.1.40), no gene assigned.
- Pyruvate + TPP + H+ → CO2 + 2-Hydroxyethyl-ThPP in the cytosol. pyruvate:thiamin diphosphate acetaldehydetransferase (EC 1.2.4.1, 2.2.1.6, 4.1.1.1), no gene assigned.
- NADH + Pyruvate + H+ → NAD + L-Lactate in the cytosol. (S)-Lactate:NAD+ oxidoreductase (EC 1.1.1.27), no gene assigned.
- CoA + Pyruvate + 2 Oxidizedferredoxin → CO2 + Acetyl-CoA + 2 H+ + 2 Reducedferredoxin in the cytosol. pyruvate:ferredoxin 2-oxidoreductase (CoA-acetylating) (EC 1.2.7.1), no gene assigned.
- Acetyl-CoA + Dihydrolipoamide ⇌ CoA + S-Acetyldihydrolipoamide in the cytosol. acetyl-CoA:enzyme N6-(dihydrolipoyl)lysine S-acetyltransferase (EC 2.3.1.12), no gene assigned.
- Oxaloacetate + H+ + ITP → CO2 + Phosphoenolpyruvate + IDP in the cytosol. ITP:oxaloacetate carboxy-lyase (transphosphorylating) (EC 4.1.1.32), no gene assigned.
- NAD + Ethanol ⇌ NADH + H+ + Acetaldehyde in the cytosol. Ethanol:NAD+ oxidoreductase (EC 1.1.1.1, 1.1.1.71), no gene assigned.
- Glucose-1-phosphate ⇌ D-glucose-6-phosphate in the cytosol. alpha-D-Glucose 1-phosphate 1,6-phosphomutase (EC 5.4.2.2, 5.4.2.5), no gene assigned.
- D-glucose-6-phosphate ⇌ beta-D-Glucose 6-phosphate in the cytosol. alpha-D-Glucose 6-phosphate ketol-isomerase (EC 5.1.3.15, 5.3.1.9), no gene assigned.
- beta-D-Glucose 6-phosphate ⇌ D-fructose-6-phosphate in the cytosol. beta-D-Glucose 6-phosphate ketol-isomerase (EC 5.3.1.9), no gene assigned.
- Glyceraldehyde3-phosphate ⇌ Glycerone-phosphate in the cytosol. D-Glyceraldehyde-3-phosphate ketol-isomerase (EC 5.3.1.1), no gene assigned.
- NAD + Phosphate + Glyceraldehyde3-phosphate ⇌ NADH + 1,3-Bisphospho-D-glycerate in the cytosol. D-Glyceraldehyde-3-phosphate:NAD+ oxidoreductase(phosphorylating) (EC 1.2.1.12, 1.2.1.13, 1.2.1.59), no gene assigned.
- ADP + 1,3-Bisphospho-D-glycerate → ATP + H+ + 3-Phosphoglycerate in the cytosol. ATP:3-phospho-D-glycerate 1-phosphotransferase (EC 2.7.2.3), no gene assigned.
- 2-Phospho-D-glycerate ⇌ 3-Phosphoglycerate in the cytosol. 2-Phospho-D-glycerate 2,3-phosphomutase (EC 5.4.2.1, 5.4.2.4), no gene assigned.
- D-Glucose ⇌ beta-D-Glucose in the cytosol. alpha-D-Glucose 1-epimerase (EC 5.1.3.3), no gene assigned.
- ATP + beta-D-Glucose → ADP + beta-D-Glucose 6-phosphate in the cytosol. ATP:D-glucose 6-phosphotransferase (EC 2.7.1.1, 2.7.1.2), no gene assigned.
- H2O + Arbutin-6P → Quinol + beta-D-Glucose 6-phosphate in the cytosol. Arbutin 6-phosphate glucohydrolase (EC 3.2.1.86), no gene assigned.
- H2O + Salicin-6P → beta-D-Glucose 6-phosphate + Saligenin in the cytosol. Salicin 6-phosphate glucohydrolase (EC 3.2.1.86), no gene assigned.